Biosynthesis of secondary metabolites - Pseudoalteromonas arctica (part 2 of 3)
KEGG pathway part01110
Organism: Pseudoalteromonas arctica (Prokaryotes > Bacteria > other Gammaproteobacteria > Pseudoalteromonas)
Projected from a reference pathway through KEGG orthologs, so not all of it need apply to this organism.

[Lysine biosynthesis, DAP aminotransferase pathway, aspartate => lysine (module M00527, partly present)]
3) L-Aspartate 4-semialdehyde <=> (2S,4S)-4-Hydroxy-2,3,4,5-tetrahydrodipicolinate. L-Aspartate 4-semialdehyde + Pyruvate <=> (2S,4S)-4-Hydroxy-2,3,4,5-tetrahydrodipicolinate + H2O (R10147, EC 4.3.3.7). Catalysed by 4-hydroxy-tetrahydrodipicolinate synthase: dapA (PARC_a0195), dapA (PARC_b0603).
4) (2S,4S)-4-Hydroxy-2,3,4,5-tetrahydrodipicolinate <=> 2,3,4,5-Tetrahydrodipicolinate. 2,3,4,5-Tetrahydrodipicolinate + NAD+ + H2O <=> (2S,4S)-4-Hydroxy-2,3,4,5-tetrahydrodipicolinate + NADH + H+ (R04198, EC 1.17.1.8). Catalysed by 4-hydroxy-tetrahydrodipicolinate reductase: dapB (PARC_a1490). Alternatively: 2,3,4,5-Tetrahydrodipicolinate + NADP+ + H2O <=> (2S,4S)-4-Hydroxy-2,3,4,5-tetrahydrodipicolinate + NADPH + H+ (R04199, EC 1.17.1.8). Catalysed by 4-hydroxy-tetrahydrodipicolinate reductase: dapB.
5) 2,3,4,5-Tetrahydrodipicolinate <=> LL-2,6-Diaminoheptanedioate. Reaction R07613. No gene is listed for this step.
6) LL-2,6-Diaminoheptanedioate <=> meso-2,6-Diaminoheptanedioate (R02735, EC 5.1.1.7). Catalysed by diaminopimelate epimerase: dapF (PARC_a3836).
7) meso-2,6-Diaminoheptanedioate <=> L-Lysine. meso-2,6-Diaminoheptanedioate <=> L-Lysine + CO2 (R00451, EC 4.1.1.20). Catalysed by diaminopimelate decarboxylase: lysA (PARC_a0192), lysA (PARC_a3835).

[Pantothenate biosynthesis, valine/L-aspartate => pantothenate (module M00119, partly present)]
1) L-Valine <=> 3-Methyl-2-oxobutanoic acid. Reaction R01214 (ilvE), as in step 5 of module M00019.
2) 3-Methyl-2-oxobutanoic acid <=> 2-Dehydropantoate. 5,10-Methylenetetrahydrofolate + 3-Methyl-2-oxobutanoic acid + H2O <=> Tetrahydrofolate + 2-Dehydropantoate (R01226, EC 2.1.2.11). Catalysed by 3-methyl-2-oxobutanoate hydroxymethyltransferase: panB (PARC_a3175).
3) 2-Dehydropantoate <=> (R)-Pantoate. (R)-Pantoate + NADP+ <=> 2-Dehydropantoate + NADPH + H+ (R02472, EC 1.1.1.169). Catalysed by 2-dehydropantoate 2-reductase: panE (PARC_a0952).
4) New starting compound: L-Aspartate <=> beta-Alanine. L-Aspartate <=> beta-Alanine + CO2 (R00489, EC 4.1.1.11). Catalysed by aspartate 1-decarboxylase: gadB (PARC_a3086).
5) (R)-Pantoate + beta-Alanine <=> Pantothenate. ATP + (R)-Pantoate + beta-Alanine <=> AMP + Diphosphate + Pantothenate (R02473, EC 6.3.2.1). Catalysed by pantoate--beta-alanine ligase: panC (PARC_a3176).

[Ornithine-ammonia cycle (module M00978, partly present)]
1) Ammonia <=> L-Glutamine. ATP + L-Glutamate + Ammonia <=> ADP + Orthophosphate + L-Glutamine (R00253, EC 6.3.1.2). Catalysed by glutamine synthetase: glnA (PARC_a0180).
2) L-Glutamine <=> Carbamoyl phosphate. 2 ATP + L-Glutamine + HCO3- + H2O <=> 2 ADP + Orthophosphate + L-Glutamate + Carbamoyl phosphate (R00575, EC 6.3.5.5). Catalysed by carbamoyl-phosphate synthase large subunit: carB (PARC_a1492); carbamoyl-phosphate synthase small subunit: carA (PARC_a1491).
3) Carbamoyl phosphate <=> L-Citrulline. Carbamoyl phosphate + L-Ornithine <=> Orthophosphate + L-Citrulline (R01398, EC 2.1.3.3). Catalysed by ornithine carbamoyltransferase: argI (PARC_a0938).
4) L-Citrulline <=> N-(L-Arginino)succinate. ATP + L-Citrulline + L-Aspartate <=> AMP + Diphosphate + N-(L-Arginino)succinate (R01954, EC 6.3.4.5). Catalysed by argininosuccinate synthase: argG (PARC_a0939).
5) N-(L-Arginino)succinate <=> L-Arginine. N-(L-Arginino)succinate <=> Fumarate + L-Arginine (R01086, EC 4.3.2.1). Catalysed by argininosuccinate lyase / amino-acid N-acetyltransferase: argHA (PARC_a0940).
6) L-Arginine <=> CO2 + Ammonia. Reaction R13308. No gene is listed for this step.

[Trehalose biosynthesis, D-glucose-1P => trehalose (module M00565, partly present)]
1) D-Glucose 1-phosphate <=> ADP-glucose. ATP + D-Glucose 1-phosphate <=> Diphosphate + ADP-glucose (R00948, EC 2.7.7.27). Catalysed by glucose-1-phosphate adenylyltransferase: glgC (PARC_b0672).
2) ADP-glucose <=> Amylose. ADP-glucose + Amylose <=> ADP + Amylose (R02421, EC 2.4.1.21). Catalysed by starch synthase: glgA (PARC_b0674).
3) Amylose <=> Starch (R02110, EC 2.4.1.18). Catalysed by 1,4-alpha-glucan branching enzyme: glgB (PARC_b0669).
4) Starch <=> Maltodextrin. Starch + n H2O <=> (n+1) Maltodextrin (R11261, EC 3.2.1.68). Catalysed by isoamylase: treX (PARC_b0670).
5) Maltodextrin <=> 1-alpha-D-[(1->4)-alpha-D-Glucosyl](n-1)-alpha-D-glucopyranoside. Reaction R01824. No gene is listed for this step.
6) 1-alpha-D-[(1->4)-alpha-D-Glucosyl](n-1)-alpha-D-glucopyranoside <=> alpha,alpha-Trehalose. Reaction R11256. No gene is listed for this step.

[Phenylalanine biosynthesis, chorismate => phenylpyruvate => phenylalanine (module M00024, partly present)]
1) Chorismate <=> Prephenate (R01715, EC 5.4.99.5). Catalysed by chorismate mutase / prephenate dehydratase: pheA (PARC_a2823); chorismate mutase / prephenate dehydrogenase: tyrA (PARC_a2824).
2) Prephenate <=> Phenylpyruvate. Prephenate <=> Phenylpyruvate + H2O + CO2 (R01373, EC 4.2.1.51). Catalysed by chorismate mutase / prephenate dehydratase: pheA.
3) Phenylpyruvate <=> L-Phenylalanine. L-Phenylalanine + 2-Oxoglutarate <=> Phenylpyruvate + L-Glutamate (R00694, EC 2.6.1.1, 2.6.1.9). Catalysed by aspartate aminotransferase: aspC (PARC_a2817); histidinol-phosphate aminotransferase: hisC.

[C10-C20 isoprenoid biosynthesis, bacteria (module M00364, partly present)]
1) Dimethylallyl diphosphate + Isopentenyl diphosphate <=> Geranyl diphosphate. Dimethylallyl diphosphate + Isopentenyl diphosphate <=> Diphosphate + Geranyl diphosphate (R01658, EC 2.5.1.1). Catalysed by farnesyl diphosphate synthase: ispA (PARC_a3145).
2) Geranyl diphosphate + Isopentenyl diphosphate <=> trans,trans-Farnesyl diphosphate. Geranyl diphosphate + Isopentenyl diphosphate <=> Diphosphate + trans,trans-Farnesyl diphosphate (R02003, EC 2.5.1.10). Catalysed by farnesyl diphosphate synthase: ispA.
3) trans,trans-Farnesyl diphosphate + Isopentenyl diphosphate <=> Geranylgeranyl diphosphate. Reaction R02061. No gene is listed for this step.

[Further reactions]
7,9,12-Octaketide intermediate 3 <=> Octaketide bicyclic intermediate. 7,9,12-Octaketide intermediate 3 <=> Octaketide bicyclic intermediate + H2O (R09305, EC 4.-.-.-). Catalysed by cyclase: PARC_a3854.
3-Oxo-OPC8-CoA <=> OPC6-CoA. OPC6-CoA + Acetyl-CoA <=> CoA + 3-Oxo-OPC8-CoA (R07891, EC 2.3.1.16). Catalysed by acetyl-CoA acyltransferase: fadA (PARC_a0013), fadA (PARC_a2787).
3-Oxo-OPC6-CoA <=> OPC4-CoA. OPC4-CoA + Acetyl-CoA <=> CoA + 3-Oxo-OPC6-CoA (R07895, EC 2.3.1.16). Catalysed by acetyl-CoA acyltransferase: fadA.
3-Oxo-OPC4-CoA <=> (+)-7-Isojasmonic acid CoA. (+)-7-Isojasmonic acid CoA + Acetyl-CoA <=> CoA + 3-Oxo-OPC4-CoA (R07899, EC 2.3.1.16). Catalysed by acetyl-CoA acyltransferase: fadA.
Acetyl-CoA <=> Acetoacetyl-CoA. 2 Acetyl-CoA <=> CoA + Acetoacetyl-CoA (R00238, EC 2.3.1.16, 2.3.1.9). Catalysed by acetyl-CoA C-acetyltransferase: atoB (PARC_a1996), atoB (PARC_a2102); acetyl-CoA acyltransferase: fadA.
trans-Anhydromevalonate 5-phosphate <=> Isopentenyl phosphate. trans-Anhydromevalonate 5-phosphate <=> Isopentenyl phosphate + CO2 (R12895, EC 4.1.1.126). Catalysed by flavin prenyltransferase: ubiX.
1,4-Dihydroxy-2-naphthoyl-CoA <=> 1,4-Dihydroxy-2-naphthoate. 1,4-Dihydroxy-2-naphthoyl-CoA + H2O <=> 1,4-Dihydroxy-2-naphthoate + CoA (R07262, EC 3.1.2.28). Catalysed by 1,4-dihydroxy-2-naphthoyl-CoA hydrolase: PARC_a3788.
2-Phosphoglycolate <=> Glycolate. 2-Phosphoglycolate + H2O <=> Glycolate + Orthophosphate (R01334, EC 3.1.3.18). Catalysed by phosphoglycolate phosphatase: gph (PARC_a0432), gph (PARC_a2436).
Hydrogen peroxide <=> Oxygen. 2 Hydrogen peroxide <=> Oxygen + 2 H2O (R00009, EC 1.11.1.6). Catalysed by catalase: katE (PARC_a0818), katE (PARC_b0297).
Glycine <=> L-Serine. 5,10-Methylenetetrahydrofolate + Glycine + H2O <=> Tetrahydrofolate + L-Serine (R00945, EC 2.1.2.1). Catalysed by glycine hydroxymethyltransferase: glyA (PARC_a3156).
Hydroxypyruvate <=> D-Glycerate. D-Glycerate + NAD+ <=> Hydroxypyruvate + NADH + H+ (R01388, EC 1.1.1.29, 1.1.1.81). Catalysed by glycerate dehydrogenase: hprA (PARC_a3428); glyoxylate/hydroxypyruvate reductase: ghrA (PARC_a2873).
Hydroxypyruvate <=> D-Glycerate. D-Glycerate + NADP+ <=> Hydroxypyruvate + NADPH + H+ (R01392, EC 1.1.1.79, 1.1.1.81). Catalysed by glyoxylate/hydroxypyruvate reductase: ghrA.
D-Glycerate <=> 3-Phospho-D-glycerate. ATP + D-Glycerate <=> ADP + 3-Phospho-D-glycerate (R01514, EC 2.7.1.31). Catalysed by D-glycerate 3-kinase: PARC_b0577.
Glycine <=> Ammonia. Glycine + Tetrahydrofolate + NAD+ <=> 5,10-Methylenetetrahydrofolate + Ammonia + CO2 + NADH + H+ (R01221, EC 1.4.1.27). Catalysed by glycine cleavage system P protein (glycine dehydrogenase): gcvP (PARC_a0776); dihydrolipoyl dehydrogenase: pdhD (PARC_a1028), pdhD (PARC_a3502); glycine cleavage system T protein (aminomethyltransferase): gcvT (PARC_a0774); glycine cleavage system H protein: gcvH (PARC_a0775).
Demethylmenaquinol <=> Menaquinol. Demethylmenaquinol + S-Adenosyl-L-methionine <=> Menaquinol + S-Adenosyl-L-homocysteine (R09736, EC 2.1.1.163). Catalysed by demethylmenaquinone methyltransferase / 2-methoxy-6-polyprenyl-1,4-benzoquinol methylase: ubiE.
3,4-Dihydroxy-L-phenylalanine <=> 4,5-seco-Dopa. 3,4-Dihydroxy-L-phenylalanine + Oxygen <=> 4,5-seco-Dopa (R08836, EC 1.13.11.-). Catalysed by 4,5-DOPA dioxygenase extradiol: PARC_b0015.
D-Fructose 6-phosphate <=> D-Mannose 6-phosphate. D-Mannose 6-phosphate <=> D-Fructose 6-phosphate (R00772, EC 5.3.1.8). Catalysed by mannose-1-phosphate guanylyltransferase / mannose-6-phosphate isomerase: manC (PARC_a0123).
D-Mannose 1-phosphate <=> GDP-mannose. GTP + D-Mannose 1-phosphate <=> Diphosphate + GDP-mannose (R00885, EC 2.7.7.13). Catalysed by mannose-1-phosphate guanylyltransferase / mannose-6-phosphate isomerase: manC.
L-Galactose <=> L-Galactono-1,4-lactone. L-Galactose + NAD+ <=> L-Galactono-1,4-lactone + NADH + H+ (R07675, EC 1.1.1.122). Catalysed by D-threo-aldose 1-dehydrogenase: PARC_b0008.
Anthraniloyl-CoA <=> 2-Methylquinolin-4-ol. Anthraniloyl-CoA + 2 Malonyl-CoA <=> 2-Methylquinolin-4-ol + 3 CO2 + 3 CoA (R12049, EC 2.3.1.-). Catalysed by acyl carrier protein: acpP (PARC_a2429), PARC_b0613, acpP (PARC_b0618), acpP (PARC_b0620).
Indoleglycerol phosphate <=> Indole. Indoleglycerol phosphate <=> Indole + D-Glyceraldehyde 3-phosphate (R02340, EC 4.2.1.20). Catalysed by tryptophan synthase alpha chain: trpA; tryptophan synthase beta chain: trpB.
L-Methionine <=> S-Adenosyl-L-methionine. Orthophosphate + Diphosphate + S-Adenosyl-L-methionine <=> ATP + L-Methionine + H2O (R00177, EC 2.5.1.6). Catalysed by S-adenosylmethionine synthetase: metK (PARC_a3080).
L-Tryptophan <=> 7-Chloro-L-tryptophan. L-Tryptophan + FADH2 + Cl- + Oxygen + H+ <=> 7-Chloro-L-tryptophan + FAD + 2 H2O (R09570, EC 1.14.19.9). Catalysed by tryptophan 7-halogenase: PARC_a0212, prnA (PARC_a1605), PARC_a1606, PARC_a2186, prnA (PARC_a2299).
L-Arogenate <=> L-Phenylalanine. L-Arogenate <=> L-Phenylalanine + H2O + CO2 (R00691, EC 4.2.1.51). Catalysed by chorismate mutase / prephenate dehydratase: pheA.
L-Glutamate + L-Cysteine => gamma-L-Glutamyl-L-cysteine. ATP + L-Glutamate + L-Cysteine <=> ADP + Orthophosphate + gamma-L-Glutamyl-L-cysteine (R00894, EC 6.3.2.2). Catalysed by glutamate---cysteine ligase: gshA (PARC_a2834).
L-Histidine => Hercynine. L-Histidine + 3 S-Adenosyl-L-methionine + H+ <=> Hercynine + 3 S-Adenosyl-L-homocysteine (R01169, EC 2.1.1.44). Catalysed by L-histidine Nalpha-methyltransferase: PARC_a2119.
trans,trans-Farnesyl diphosphate <=> di-trans,poly-cis-Undecaprenyl diphosphate. trans,trans-Farnesyl diphosphate + 8 Isopentenyl diphosphate <=> di-trans,poly-cis-Undecaprenyl diphosphate + 8 Diphosphate (R06447, EC 2.5.1.31). Catalysed by undecaprenyl diphosphate synthase: uppS (PARC_a1246).
trans,trans-Farnesyl diphosphate <=> all-trans-Octaprenyl diphosphate. trans,trans-Farnesyl diphosphate + 5 Isopentenyl diphosphate <=> all-trans-Octaprenyl diphosphate + 5 Diphosphate (R09248, EC 2.5.1.90). Catalysed by octaprenyl-diphosphate synthase: ispB (PARC_a3491).
Acyl-carrier protein + Malonyl-CoA <=> Malonyl-[acyl-carrier protein]. Malonyl-CoA + Acyl-carrier protein <=> CoA + Malonyl-[acyl-carrier protein] (R01626, EC 2.3.1.39). Catalysed by [acyl-carrier-protein] S-malonyltransferase: fabD (PARC_a2431).
Acetyl-CoA <=> Malonyl-CoA. ATP + Acetyl-CoA + HCO3- <=> ADP + Orthophosphate + Malonyl-CoA (R00742, EC 6.4.1.2). Catalysed by acetyl-CoA carboxylase, biotin carboxylase subunit: accC (PARC_a0243); acetyl-CoA carboxylase carboxyl transferase subunit alpha: accA (PARC_a1265); acetyl-CoA carboxylase carboxyl transferase subunit beta: accD (PARC_a1198); acetyl-CoA carboxylase biotin carboxyl carrier protein: accB (PARC_a0241).
Acetaldehyde <=> Acetate. Acetaldehyde + NAD+ + H2O <=> Acetate + NADH + H+ (R00710, EC 1.2.1.3). Catalysed by aldehyde dehydrogenase (NAD+): PARC_a1585.
Acetate <=> Acetyl-CoA. ATP + Acetate + CoA <=> AMP + Diphosphate + Acetyl-CoA (R00235, EC 6.2.1.1). Catalysed by acetyl-CoA synthetase: acs (PARC_a3042).
Propanoyl-CoA + Acetyl-CoA <=> 2-Methylacetoacetyl-CoA. Propanoyl-CoA + Acetyl-CoA <=> CoA + 2-Methylacetoacetyl-CoA (R00927, EC 2.3.1.16). Catalysed by acetyl-CoA acyltransferase: fadA.
cis-beta-D-Glucosyl-2-hydroxycinnamate <=> cis-2-Hydroxycinnamate. cis-beta-D-Glucosyl-2-hydroxycinnamate + H2O <=> cis-2-Hydroxycinnamate + D-Glucose (R04998, EC 3.2.1.21). Catalysed by beta-glucosidase: bglX (PARC_a1603), bglX (PARC_a1653); beta-glucosidase: bglB (PARC_a1601), bglB (PARC_a1650).
Acetaldehyde <=> Acetate. Acetaldehyde + NADP+ + H2O <=> Acetate + NADPH + H+ (R00711, EC 1.2.1.-). Catalysed by aldehyde dehydrogenase: aldB (PARC_b0323).
Malonyl-CoA <=> Dodecanoyl-[acyl-carrier protein]. Malonyl-CoA + Acetyl-CoA <=> Dodecanoyl-[acyl-carrier protein] (R11671). Catalysed by 3-oxoacyl-[acyl-carrier protein] reductase: fabG (PARC_a2094), fabG (PARC_a2430), fabG (PARC_b0635); [acyl-carrier-protein] S-malonyltransferase: fabD.
L-Aspartate <=> Oxaloacetate. L-Aspartate + 2-Oxoglutarate <=> Oxaloacetate + L-Glutamate (R00355, EC 2.6.1.1). Catalysed by aspartate aminotransferase: aspC.
Oxaloacetate <=> Phosphoenolpyruvate. ATP + Oxaloacetate <=> ADP + Phosphoenolpyruvate + CO2 (R00341, EC 4.1.1.49). Catalysed by phosphoenolpyruvate carboxykinase (ATP): pckA (PARC_a0321).
Pyruvate <=> Phosphoenolpyruvate. ATP + Pyruvate + H2O <=> AMP + Phosphoenolpyruvate + Orthophosphate (R00199, EC 2.7.9.2). Catalysed by pyruvate, water dikinase: pps (PARC_b0822).
Pyruvate <=> Phosphoenolpyruvate. ATP + Pyruvate <=> ADP + Phosphoenolpyruvate (R00200, EC 2.7.1.40). Catalysed by pyruvate kinase: pyk (PARC_a2224).
Pyruvate <=> Acetyl-CoA. Pyruvate + CoA + NAD+ <=> Acetyl-CoA + CO2 + NADH + H+ (R00209, EC 1.2.1.104). Catalysed by pyruvate dehydrogenase E1 component: aceE (PARC_a3508); dihydrolipoyl dehydrogenase: pdhD; pyruvate dehydrogenase E2 component (dihydrolipoyllysine-residue acetyltransferase): pdhC (PARC_a3505).
4-Coumarate <=> 4-Hydroxystyrene. 4-Coumarate <=> 4-Hydroxystyrene + CO2 (R02952, EC 4.1.1.102). Catalysed by flavin prenyltransferase: ubiX.
Sinapyl alcohol <=> Syringyl lignin (R03919, EC 1.11.1.21). Catalysed by catalase-peroxidase: katG (PARC_b0096).
Dopamine <=> 3,4-Dihydroxyphenylacetaldehyde. Dopamine + H2O + Oxygen <=> 3,4-Dihydroxyphenylacetaldehyde + Ammonia + Hydrogen peroxide (R04300, EC 1.4.3.4). Catalysed by monoamine oxidase: PARC_a1657.
L-Tyrosine <=> 3-(4-Hydroxyphenyl)pyruvate. L-Tyrosine + 2-Oxoglutarate <=> 3-(4-Hydroxyphenyl)pyruvate + L-Glutamate (R00734, EC 2.6.1.1, 2.6.1.9). Catalysed by aspartate aminotransferase: aspC; histidinol-phosphate aminotransferase: hisC.
Coniferyl alcohol <=> Guaiacyl lignin (R02596, EC 1.11.1.21). Catalysed by catalase-peroxidase: katG.
4-Coumaryl alcohol <=> p-Hydroxyphenyl lignin (R04007, EC 1.11.1.21). Catalysed by catalase-peroxidase: katG.
Dimethylallyl diphosphate <=> tRNA containing 6-isopentenyladenosine. Dimethylallyl diphosphate + tRNA adenine <=> Diphosphate + tRNA containing 6-isopentenyladenosine (R01122, EC 2.5.1.75). Catalysed by tRNA dimethylallyltransferase: miaA (PARC_a3640).
Dimethylallyl diphosphate <=> 1-Hydroxy-2-methyl-2-butenyl 4-diphosphate. Dimethylallyl diphosphate + 2 Oxidized ferredoxin + H2O <=> 1-Hydroxy-2-methyl-2-butenyl 4-diphosphate + 2 Reduced ferredoxin + 2 H+ (R08210, EC 1.17.7.4). Catalysed by 4-hydroxy-3-methylbut-2-en-1-yl diphosphate reductase: ispH.
Menaquinone <=> Menaquinol. Menaquinone + H+ + NADH <=> Menaquinol + NAD+ (R02964, EC 1.6.5.2). Catalysed by NAD(P)H dehydrogenase (quinone): wrbA (PARC_a1378).
Phylloquinol <=> Phylloquinone. Phylloquinone + NADH + H+ <=> Phylloquinol + NAD+ (R03816, EC 1.6.5.2). Catalysed by NAD(P)H dehydrogenase (quinone): wrbA.
L-Valine <=> 3-Methyl-2-oxobutanoic acid. L-Valine + Pyruvate <=> 3-Methyl-2-oxobutanoic acid + L-Alanine (R01215, EC 2.6.1.66). Catalysed by valine--pyruvate aminotransferase: avtA (PARC_a1800); alanine-synthesizing transaminase: alaA (PARC_a2334).
L-Valine <=> 3-Methyl-2-oxobutanoic acid. L-Valine + H2O + NAD+ <=> 3-Methyl-2-oxobutanoic acid + Ammonia + NADH + H+ (R01434, EC 1.4.1.9). Catalysed by leucine dehydrogenase: PARC_a1417.
L-Isoleucine <=> (S)-3-Methyl-2-oxopentanoic acid. L-Isoleucine + NAD+ + H2O <=> (S)-3-Methyl-2-oxopentanoic acid + Ammonia + NADH + H+ (R02196, EC 1.4.1.9). Catalysed by leucine dehydrogenase: PARC_a1417.
2-Oxoglutarate <=> Succinyl-CoA. 2-Oxoglutarate + CoA + NAD+ <=> Succinyl-CoA + CO2 + NADH + H+ (R08549, EC 1.2.1.105). Catalysed by 2-oxoglutarate dehydrogenase E1 component: sucA (PARC_a1871); dihydrolipoyl dehydrogenase: pdhD; 2-oxoglutarate dehydrogenase E2 component (dihydrolipoamide succinyltransferase): sucB (PARC_a1873).
L-Glutamate <=> 2-Oxoglutarate. 2 L-Glutamate + NADP+ <=> L-Glutamine + 2-Oxoglutarate + NADPH + H+ (R00114, EC 1.4.1.13). Catalysed by glutamate synthase (NADPH) large chain: gltB (PARC_a1471); glutamate synthase (NADPH) small chain: gltD (PARC_a1472).
L-Glutamate <=> L-Glutamyl 5-phosphate. ATP + L-Glutamate <=> ADP + L-Glutamyl 5-phosphate (R00239, EC 2.7.2.11). Catalysed by glutamate 5-kinase: proB (PARC_a0900), proB (PARC_a3630).
L-Glutamate <=> N-Acetyl-L-glutamate. Acetyl-CoA + L-Glutamate <=> CoA + N-Acetyl-L-glutamate (R00259, EC 2.3.1.1). Catalysed by argininosuccinate lyase / amino-acid N-acetyltransferase: argHA.
N-Acetyl-L-glutamate <=> N-Acetyl-L-glutamate 5-phosphate. ATP + N-Acetyl-L-glutamate <=> ADP + N-Acetyl-L-glutamate 5-phosphate (R02649, EC 2.7.2.8). Catalysed by acetylglutamate kinase: argB (PARC_a0937).
Uroporphyrinogen I <=> Coproporphyrinogen I. Uroporphyrinogen I <=> Coproporphyrinogen I + 4 CO2 (R04972, EC 4.1.1.37). Catalysed by uroporphyrinogen decarboxylase: hemE.
Heme <=> Heme O. Heme + H2O + trans,trans-Farnesyl diphosphate <=> Heme O + Diphosphate (R07411, EC 2.5.1.141). Catalysed by heme o synthase: cyoE (PARC_a2974), cyoE (PARC_a3777).
Heme O <=> Heme A. Heme O + H2O + 2 Acceptor <=> Heme A + 2 Reduced acceptor (R07412, EC 1.17.99.9). Catalysed by heme a synthase: PARC_a3778.
Heme <=> Biliverdin-IX-delta. Heme + 3 Reduced acceptor + 3 Oxygen <=> Biliverdin-IX-delta + CO + Fe2+ + 3 Acceptor + 3 H2O (R11816, EC 1.14.99.58). Catalysed by heme oxygenase (biliverdin-IX-beta and delta-forming): PARC_b0022.
3-Phospho-D-glycerate <=> 3-Phospho-D-glyceroyl phosphate. ATP + 3-Phospho-D-glycerate <=> ADP + 3-Phospho-D-glyceroyl phosphate (R01512, EC 2.7.2.3). Catalysed by phosphoglycerate kinase: pgk (PARC_a3182).
3-Phospho-D-glycerate <=> 3-Phosphonooxypyruvate. 3-Phospho-D-glycerate + NAD+ <=> 3-Phosphonooxypyruvate + NADH + H+ (R01513, EC 1.1.1.95). Catalysed by D-3-phosphoglycerate dehydrogenase / 2-oxoglutarate reductase: serA (PARC_a3085).
L-Serine <=> Pyruvate. L-Serine <=> Pyruvate + Ammonia (R00220, EC 4.3.1.17, 4.3.1.19). Catalysed by L-serine dehydratase: sdaA (PARC_a1412); threonine dehydratase: ilvA (PARC_a0366).
L-Serine <=> O-Phospho-L-serine. O-Phospho-L-serine + H2O <=> L-Serine + Orthophosphate (R00582, EC 3.1.3.3). Catalysed by phosphoserine phosphatase: serB (PARC_a0930).
O-Phospho-L-serine <=> 3-Phosphonooxypyruvate. O-Phospho-L-serine + 2-Oxoglutarate <=> 3-Phosphonooxypyruvate + L-Glutamate (R04173, EC 2.6.1.52). Catalysed by phosphoserine aminotransferase: serC (PARC_a2137).
L-Cystathionine <=> L-Homocysteine. L-Cystathionine + H2O <=> L-Homocysteine + Ammonia + Pyruvate (R01286, EC 4.4.1.13). Catalysed by cysteine-S-conjugate beta-lyase: metC (PARC_a2560).
L-Homocysteine <=> L-Methionine. 5-Methyltetrahydrofolate + L-Homocysteine <=> Tetrahydrofolate + L-Methionine (R00946, EC 2.1.1.13). Catalysed by 5-methyltetrahydrofolate--homocysteine methyltransferase: metH (PARC_a2962), PARC_a2963.
2-(2'-Methylthio)ethylmalic acid <=> 3-(2'-Methylthio)ethylmalic acid (R08620, EC 4.2.1.170). Catalysed by 3-isopropylmalate/(R)-2-methylmalate dehydratase large subunit: leuC.
2-Oxo-5-methylthiopentanoic acid <=> Homomethionine. 2-Oxo-5-methylthiopentanoic acid + L-Amino acid <=> Homomethionine + 2-Oxo acid (R08622, EC 2.6.1.-). Catalysed by branched-chain amino acid aminotransferase: ilvE.
L-Homocysteine <=> L-Methionine. 5-Methyltetrahydropteroyltri-L-glutamate + L-Homocysteine <=> Tetrahydropteroyltri-L-glutamate + L-Methionine (R04405, EC 2.1.1.14). Catalysed by 5-methyltetrahydropteroyltriglutamate--homocysteine methyltransferase: metE (PARC_a2085).
D-Glycerate <=> 2-Phospho-D-glycerate. D-Glycerate + ATP <=> 2-Phospho-D-glycerate + ADP (R08572, EC 2.7.1.165). Catalysed by glycerate 2-kinase: ttuD (PARC_a3472).
2-Phospho-D-glycerate <=> Phosphoenolpyruvate. 2-Phospho-D-glycerate <=> Phosphoenolpyruvate + H2O (R00658, EC 4.2.1.11). Catalysed by enolase 1/2/3: eno (PARC_a1010).
2-Phospho-D-glycerate <=> 3-Phospho-D-glycerate (R01518, EC 5.4.2.12). Catalysed by 2,3-bisphosphoglycerate-independent phosphoglycerate mutase: gpmI (PARC_a3532).
Ammonia <=> L-Glutamine. L-Glutamine + H2O <=> L-Glutamate + Ammonia (R00256, EC 3.5.1.2, 6.3.5.5). Catalysed by glutaminase: glsA (PARC_a3135); carbamoyl-phosphate synthase large subunit: carB; carbamoyl-phosphate synthase small subunit: carA.
L-Proline <=> (S)-1-Pyrroline-5-carboxylate. L-Proline + NAD+ <=> (S)-1-Pyrroline-5-carboxylate + NADH + H+ (R01248, EC 1.5.1.2). Catalysed by pyrroline-5-carboxylate reductase: proC (PARC_a3410).
L-Proline <=> (S)-1-Pyrroline-5-carboxylate. L-Proline + NADP+ <=> (S)-1-Pyrroline-5-carboxylate + NADPH + H+ (R01251, EC 1.5.1.2). Catalysed by pyrroline-5-carboxylate reductase: proC.
L-Proline <=> (S)-1-Pyrroline-5-carboxylate. L-Proline + Quinone <=> (S)-1-Pyrroline-5-carboxylate + Hydroquinone (R01253, EC 1.5.5.2). Catalysed by RHH-type transcriptional regulator, proline utilization regulon repressor / proline dehydrogenase / delta 1-pyrroline-5-carboxylate dehydrogenase: putA (PARC_a0970).
ATP + Glycerol <=> ADP + sn-Glycerol 3-phosphate (R00847, EC 2.7.1.30). Catalysed by glycerol kinase: glpK (PARC_a0248).
Links D-Glyceraldehyde and D-Glycerate. D-Glyceraldehyde + NAD+ + H2O <=> D-Glycerate + NADH + H+ (R01752, EC 1.2.1.3). Catalysed by aldehyde dehydrogenase (NAD+): PARC_a1585.
CDP-diacylglycerol <=> Phosphatidylserine. CDP-diacylglycerol + L-Serine <=> CMP + Phosphatidylserine (R01800, EC 2.7.8.8). Catalysed by CDP-diacylglycerol---serine O-phosphatidyltransferase: pssA (PARC_a1776).
Phosphatidylserine <=> Phosphatidylethanolamine. Phosphatidylserine <=> Phosphatidylethanolamine + CO2 (R02055, EC 4.1.1.65). Catalysed by phosphatidylserine decarboxylase: psd (PARC_a0648).
Phosphatidate <=> CDP-diacylglycerol. CTP + Phosphatidate <=> Diphosphate + CDP-diacylglycerol (R01799, EC 2.7.7.41). Catalysed by phosphatidate cytidylyltransferase: cdsA (PARC_a1248).
Phosphatidate <=> 1-Acyl-sn-glycerol 3-phosphate. Phosphatidate + CoA <=> 1-Acyl-sn-glycerol 3-phosphate + Acyl-CoA (R02241, EC 2.3.1.51). Catalysed by 1-acyl-sn-glycerol-3-phosphate acyltransferase: plsC (PARC_a3386).
1,2-Diacyl-sn-glycerol <=> Phosphatidate. ATP + 1,2-Diacyl-sn-glycerol <=> ADP + Phosphatidate (R02240, EC 2.7.1.107). Catalysed by diacylglycerol kinase (ATP): dgkA (PARC_a0317), dgkA (PARC_a0361), dgkA (PARC_p0112); diacylglycerol kinase (ATP): PARC_a0068.
Phosphatidylcholine <=> (9Z,12Z,15Z)-Octadecatrienoic acid. Phosphatidylcholine + H2O <=> 1-Acyl-sn-glycero-3-phosphocholine + (9Z,12Z,15Z)-Octadecatrienoic acid (R07859, EC 3.1.1.4). Catalysed by phospholipase A1/A2: pldA (PARC_a0190).
Phosphatidylcholine <=> (9Z,12Z,15Z)-Octadecatrienoic acid. Phosphatidylcholine + H2O <=> 2-Acyl-sn-glycero-3-phosphocholine + (9Z,12Z,15Z)-Octadecatrienoic acid (R07860, EC 3.1.1.32). Catalysed by phospholipase A1/A2: pldA.
ADP <=> ATP. ATP + NDP <=> ADP + Nucleoside triphosphate (R00331, EC 2.7.4.6). Catalysed by nucleoside-diphosphate kinase: ndk (PARC_b0177).
